One subsystem of Path2Models BMID000000142038, a genome-scale metabolic model of Blochmannia vafer (strain BVAF): 19 reactions and 17 genes.
The model assigns no subsystems; reactions are grouped by the KEGG pathway of their KEGG reaction, so a group may be only a fragment of its pathway. Arrows are two-way because the pipeline did not curate directions.

1. D-fructose-1,6-bisphosphate D-glyceraldehyde-3-phosphate-lyase (glycerone-phosphate-forming), EC 4.1.2.13
   D-fructofuranose 1,6-bisphosphate(4-) <=> D-glyceraldehyde 3-phosphate + glycerone phosphate  (intracellular)
   Genes: BVAF_257

2. D-glyceraldehyde-3-phosphate:NAD+ oxidoreductase (phosphorylating), EC 1.2.1.12, 1.2.1.13, 1.2.1.59
   H(+) + NADH(2-) + 3-phosphonato-D-glyceroyl phosphate(4-) <=> D-glyceraldehyde 3-phosphate + NAD(+) + phosphate  (intracellular)
   Genes: BVAF_438

3. D-glyceraldehyde-3-phosphate aldose-ketose-isomerase, EC 5.3.1.1
   glycerone phosphate <=> D-glyceraldehyde 3-phosphate  (intracellular)
   Genes: BVAF_604

4. D-glyceraldehyde-3-phosphate:NADP+ oxidoreductase (phosphorylating), EC 1.2.1.13, 1.2.1.59
   H(+) + 3-phosphonato-D-glyceroyl phosphate(4-) + NADPH <=> NADP(+) + D-glyceraldehyde 3-phosphate + phosphate  (intracellular)
   Genes: BVAF_438

5. enzyme N6-(dihydrolipoyl)lysine:NAD+ oxidoreductase, EC 1.8.1.4
   H(+) + NADH(2-) + Enzyme N6-(lipoyl)lysine <=> dihydrolipoylprotein + NAD(+)  (intracellular)
   Genes: BVAF_152 or BVAF_333 or BVAF_334 or BVAF_153 or BVAF_154

6. acetyl-CoA:enzyme N6-(dihydrolipoyl)lysine S-acetyltransferase, EC 2.3.1.12
   dihydrolipoylprotein + acetyl-CoA(4-) <=> CoA + [Dihydrolipoyllysine-residue acetyltransferase] S-acetyldihydrolipoyllysine  (intracellular)
   Genes: BVAF_153 or BVAF_152 or BVAF_154

7. R03270, EC 1.2.4.1
   H(+) + [Dihydrolipoyllysine-residue acetyltransferase] S-acetyldihydrolipoyllysine + Thiamine diphosphate <=> 2-Hydroxyethyl-ThPP + Enzyme N6-(lipoyl)lysine  (intracellular)
   Genes: BVAF_154 or BVAF_152 or BVAF_153

8. pyruvate:thiamin diphosphate acetaldehydetransferase (decarboxylating), EC 1.2.4.1, 2.2.1.6, 4.1.1.1
   H(+) + H(+) + pyruvate + Thiamine diphosphate <=> CO(2) + 2-Hydroxyethyl-ThPP  (intracellular)
   Genes: BVAF_154 or BVAF_594 or BVAF_595 or BVAF_152 or BVAF_153

9. pyruvate:ferredoxin 2-oxidoreductase (CoA-acetylating), EC 1.2.7.-, 1.2.7.1
   H(+) + CO(2) + reduced ferredoxin + acetyl-CoA(4-) <=> CoA + oxidized ferredoxin + pyruvate  (intracellular)
   Genes: BVAF_152 or BVAF_153 or BVAF_154

10. ATP:pyruvate 2-O-phosphotransferase, EC 2.7.1.40
   pyruvate + ATP <=> H(+) + ADP + phosphoenolpyruvate  (intracellular)
   Genes: BVAF_451 or BVAF_535

11. 2-phospho-D-glycerate hydro-lyase (phosphoenolpyruvate-forming), EC 4.2.1.11
   H2O + phosphoenolpyruvate <=> 2-phospho-D-glycerate  (intracellular)
   Genes: BVAF_158

12. 2-Phospho-D-glycerate 2,3-phosphomutase, EC 5.4.2.1, 5.4.2.4
   3-phospho-D-glycerate <=> 2-phospho-D-glycerate  (intracellular)
   Genes: BVAF_344

13. ATP:D-fructose-6-phosphate 1-phosphotransferase, EC 2.7.1.11
   H(+) + D-fructofuranose 1,6-bisphosphate(4-) + ADP <=> ATP + beta-D-fructofuranose 6-phosphate(2-)  (intracellular)
   Genes: BVAF_605

14. alpha-D-Glucose 6-phosphate ketol-isomerase, EC 5.3.1.9
   beta-D-fructofuranose 6-phosphate(2-) <=> alpha-D-glucose 6-phosphate(2-)  (intracellular)
   Genes: BVAF_629

15. alpha-D-Glucose 6-phosphate ketol-isomerase, EC 5.1.3.15, 5.3.1.9
   alpha-D-glucose 6-phosphate(2-) <=> beta-D-glucose 6-phosphate(2-)  (intracellular)
   Genes: BVAF_629

16. D-glucose-6-phosphate aldose-ketose-isomerase, EC 5.3.1.9
   beta-D-fructofuranose 6-phosphate(2-) <=> beta-D-glucose 6-phosphate(2-)  (intracellular)
   Genes: BVAF_629

17. D-Fructose-1,6-bisphosphate 1-phosphohydrolase, EC 3.1.3.11
   H2O + D-fructofuranose 1,6-bisphosphate(4-) <=> beta-D-fructofuranose 6-phosphate(2-) + phosphate  (intracellular)
   Genes: BVAF_605

18. ADP:D-fructose-6-phosphate 1-phosphotransferase, EC 2.7.1.146
   H(+) + AMP + D-fructofuranose 1,6-bisphosphate(4-) <=> ADP + beta-D-fructofuranose 6-phosphate(2-)  (intracellular)
   Genes: BVAF_605

19. ATP:3-phospho-D-glycerate 1-phosphotransferase, EC 2.7.2.3
   3-phosphonato-D-glyceroyl phosphate(4-) + ADP <=> 3-phospho-D-glycerate + ATP  (intracellular)
   Genes: BVAF_256

Subsystem: Glycolysis / Gluconeogenesis